Pathway: Arginine and proline metabolism - Bradyrhizobium sp. 62B
KEGG pathway bray00330
Organism: Bradyrhizobium sp. 62B (Prokaryotes > Bacteria > Alphaproteobacteria > Bradyrhizobium)
The steps and any description are KEGG's general ones. This genome's genes are matched to them by orthology.
Only part of this genome's gene assignments is listed here.
Class: Metabolism > Amino acid metabolism

[Polyamine biosynthesis, arginine => ornithine => putrescine (module M00134, complete in this genome)]
1. L-Arginine => L-Ornithine. L-Arginine + H2O <=> L-Ornithine + Urea (R00551, EC 3.5.3.1). Catalysed by arginase: rocF (ML401_24655).
2. L-Ornithine => Putrescine. L-Ornithine <=> Putrescine + CO2 (R00670, EC 4.1.1.17). Catalysed by ornithine decarboxylase: ML401_03865.

[Proline biosynthesis, glutamate => proline (module M00015, complete in this genome)]
1. L-Glutamate => L-Glutamyl 5-phosphate. ATP + L-Glutamate <=> ADP + L-Glutamyl 5-phosphate (R00239, EC 2.7.2.11). Catalysed by glutamate 5-kinase: proB (ML401_01085).
2. L-Glutamyl 5-phosphate => L-Glutamate 5-semialdehyde. Reaction R03313.
3. L-Glutamate 5-semialdehyde <=> (S)-1-Pyrroline-5-carboxylate. L-Glutamate 5-semialdehyde <=> (S)-1-Pyrroline-5-carboxylate + H2O (R03314). Non-enzymatic.
4. (S)-1-Pyrroline-5-carboxylate <=> L-Proline. L-Proline + NADP+ <=> (S)-1-Pyrroline-5-carboxylate + NADPH + H+ (R01251, EC 1.5.1.2). Catalysed by pyrroline-5-carboxylate reductase: proC (ML401_04840).

[Proline degradation, proline => glutamate (module M00970, complete in this genome)]
1. L-Proline => (S)-1-Pyrroline-5-carboxylate. L-Proline + Quinone <=> (S)-1-Pyrroline-5-carboxylate + Hydroquinone (R01253, EC 1.5.5.2). Catalysed by RHH-type transcriptional regulator, proline utilization regulon repressor / proline dehydrogenase / delta 1-pyrroline-5-carboxylate dehydrogenase: putA (ML401_05680).
2. (S)-1-Pyrroline-5-carboxylate <=> L-Glutamate 5-semialdehyde. L-Glutamate 5-semialdehyde <=> (S)-1-Pyrroline-5-carboxylate + H2O (R03314). Non-enzymatic.
3. L-Glutamate 5-semialdehyde => L-Glutamate. L-Glutamate 5-semialdehyde + NADP+ + H2O <=> L-Glutamate + NADPH + H+ (R13148, EC 1.2.1.88). Catalysed by RHH-type transcriptional regulator, proline utilization regulon repressor / proline dehydrogenase / delta 1-pyrroline-5-carboxylate dehydrogenase: putA.

[Proline metabolism (module M00972, partly present)]
1. L-Ornithine <=> L-Glutamate 5-semialdehyde. L-Ornithine + 2-Oxoglutarate <=> L-Glutamate 5-semialdehyde + L-Glutamate (R00667, EC 2.6.1.13). Catalysed by ornithine--oxo-acid transaminase: hpnO (ML401_10360).
2. L-Glutamate 5-semialdehyde <=> (S)-1-Pyrroline-5-carboxylate. L-Glutamate 5-semialdehyde <=> (S)-1-Pyrroline-5-carboxylate + H2O (R03314). Non-enzymatic.
3. (S)-1-Pyrroline-5-carboxylate <=> L-Proline. L-Proline + NAD+ <=> (S)-1-Pyrroline-5-carboxylate + NADH + H+ (R01248, EC 1.5.1.2). Catalysed by pyrroline-5-carboxylate reductase: proC. Alternatively: Reaction R01251 (proC), as in step 4 of module M00015.
4. L-Proline => (S)-1-Pyrroline-5-carboxylate. Reaction R01253 (putA), as in step 1 of module M00970.

[Further reactions]
4-Guanidinobutanamide => 4-Guanidinobutanoate. 4-Guanidinobutanamide + H2O <=> 4-Guanidinobutanoate + Ammonia (R03180, EC 3.5.1.4). Catalysed by amidase: ML401_01790, ML401_02050, ML401_33195.
Creatinine => N-Methylhydantoin. Creatinine + H2O <=> N-Methylhydantoin + Ammonia (R02922, EC 3.5.4.21). Catalysed by cytosine/creatinine deaminase: ML401_12550.
N-Methylhydantoin <=> N-Carbamoylsarcosine. ATP + N-Methylhydantoin + 2 H2O <=> ADP + Orthophosphate + N-Carbamoylsarcosine (R03187, EC 3.5.2.14). Catalysed by N-methylhydantoinase A: ML401_36675; N-methylhydantoinase B: ML401_35930, ML401_36670.
L-Glutamate 5-semialdehyde => L-Glutamate. L-Glutamate 5-semialdehyde + NAD+ + H2O <=> L-Glutamate + NADH + H+ (R00245, EC 1.2.1.88). Catalysed by RHH-type transcriptional regulator, proline utilization regulon repressor / proline dehydrogenase / delta 1-pyrroline-5-carboxylate dehydrogenase: putA.
(S)-1-Pyrroline-5-carboxylate => L-Glutamate. (S)-1-Pyrroline-5-carboxylate + NAD+ + 2 H2O <=> L-Glutamate + NADH + H+ (R00707, EC 1.2.1.88). Catalysed by RHH-type transcriptional regulator, proline utilization regulon repressor / proline dehydrogenase / delta 1-pyrroline-5-carboxylate dehydrogenase: putA.
L-1-Pyrroline-3-hydroxy-5-carboxylate => Hydroxyproline. Hydroxyproline + NAD+ <=> L-1-Pyrroline-3-hydroxy-5-carboxylate + NADH + H+ (R03291, EC 1.5.1.2). Catalysed by pyrroline-5-carboxylate reductase: proC.
L-1-Pyrroline-3-hydroxy-5-carboxylate => Hydroxyproline. Hydroxyproline + NADP+ <=> L-1-Pyrroline-3-hydroxy-5-carboxylate + NADPH + H+ (R03293, EC 1.5.1.2). Catalysed by pyrroline-5-carboxylate reductase: proC.
L-4-Hydroxyglutamate semialdehyde => L-erythro-4-Hydroxyglutamate. L-erythro-4-Hydroxyglutamate + NADH + H+ <=> L-4-Hydroxyglutamate semialdehyde + NAD+ + H2O (R05051, EC 1.2.1.88). Catalysed by RHH-type transcriptional regulator, proline utilization regulon repressor / proline dehydrogenase / delta 1-pyrroline-5-carboxylate dehydrogenase: putA.
L-erythro-4-Hydroxyglutamate => (4R)-4-Hydroxy-2-oxoglutarate. L-erythro-4-Hydroxyglutamate + 2-Oxoglutarate <=> (4R)-4-Hydroxy-2-oxoglutarate + L-Glutamate (R05052, EC 2.6.1.1). Catalysed by aspartate aminotransferase: ML401_05050.
L-1-Pyrroline-3-hydroxy-5-carboxylate => L-erythro-4-Hydroxyglutamate. L-1-Pyrroline-3-hydroxy-5-carboxylate + NAD+ + 2 H2O <=> L-erythro-4-Hydroxyglutamate + NADH + H+ (R04444, EC 1.2.1.88). Catalysed by RHH-type transcriptional regulator, proline utilization regulon repressor / proline dehydrogenase / delta 1-pyrroline-5-carboxylate dehydrogenase: putA.
L-1-Pyrroline-3-hydroxy-5-carboxylate => L-erythro-4-Hydroxyglutamate. L-1-Pyrroline-3-hydroxy-5-carboxylate + NADP+ + 2 H2O <=> L-erythro-4-Hydroxyglutamate + NADPH + H+ (R04445, EC 1.2.1.88). Catalysed by RHH-type transcriptional regulator, proline utilization regulon repressor / proline dehydrogenase / delta 1-pyrroline-5-carboxylate dehydrogenase: putA.
Peptide => L-Proline. Peptide + H2O <=> L-Proline + Peptide (R00135, EC 3.4.11.5). Catalysed by proline iminopeptidase: pip (ML401_27625).

[Modules complete in this genome]
Polyamine biosynthesis, arginine => ornithine => putrescine (M00134)
Proline biosynthesis, glutamate => proline (M00015)
Proline degradation, proline => glutamate (M00970)
